AGORA2 Bacteroides eggerthii 1 2 48FAA: Histidine metabolism
Organism: Bacteroides eggerthii 1 2 48FAA
14 reactions and 13 genes.

1. ATP phosphoribosyltransferase (ATPPRT), EC 2.4.2.17
   ATP + 5-Phospho-alpha-D-ribose 1-diphosphate -> Diphosphate + 1-(5-Phosphoribosyl)-ATP  (cytosol)
   Genes: 665953.3.203_1.peg

2. phosphoribosyl-ATP pyrophosphatase (PRATPP), EC 3.6.1.31
   H2O + 1-(5-Phosphoribosyl)-ATP -> H+ + Diphosphate + 1-(5-Phosphoribosyl)-AMP  (cytosol)
   Genes: 665953.3.2992_5_4.peg

3. phosphoribosyl-AMP cyclohydrolase (PRAMPC), EC 3.5.4.19
   H2O + 1-(5-Phosphoribosyl)-AMP -> 1-(5-Phosphoribosyl)-5-[(5-phosphoribosylamino)methylideneamino]imidazole-4-carboxamide  (cytosol)
   Genes: 665953.3.2992_5_4.peg

4. 1-(5-phosphoribosyl)-5-[(5-phosphoribosylamino)methylideneamino)imidazole-4-carboxamide isomerase (PRMICI), EC 5.3.1.16
   1-(5-Phosphoribosyl)-5-[(5-phosphoribosylamino)methylideneamino]imidazole-4-carboxamide <-> 5-[(5-phospho-1-deoxyribulos-1-ylamino)methylideneamino]-1-(5-phosphoribosyl)imidazole-4-carboxamide  (cytosol)
   Genes: 665953.3.2990_6.peg

5. Imidazole-glycerol-3-phosphate synthase (IG3PS), EC 2.4.2.-
   L-glutamine + 5-[(5-phospho-1-deoxyribulos-1-ylamino)methylideneamino]-1-(5-phosphoribosyl)imidazole-4-carboxamide -> 5-Amino-1-(5-Phospho-D-ribosyl)imidazole-4-carboxamide + D-erythro-1-(Imidazol-4-yl)glycerol 3-phosphate + L-glutamate + H+  (cytosol)
   Genes: 665953.3.2989_7.peg

6. imidazoleglycerol-phosphate dehydratase (IGPDH), EC 4.2.1.19
   D-erythro-1-(Imidazol-4-yl)glycerol 3-phosphate -> H2O + 3-(Imidazol-4-yl)-2-oxopropyl phosphate  (cytosol)
   Genes: 665953.3.206_11_8.peg

7. Histidinol-phosphate aminotransferase (EC 2.6.1.9) (HSTPTr)
   2-Oxoglutarate + L-Histidinol phosphate <-> L-glutamate + 3-(Imidazol-4-yl)-2-oxopropyl phosphate  (cytosol)
   Genes: 665953.3.205_9.peg or 665953.3.3226_9.peg

8. histidinol-phosphatase (HISTP), EC 3.1.3.15
   H2O + L-Histidinol phosphate -> L-Histidinol + phosphate  (cytosol)
   Genes: 665953.3.206_11_8.peg or 665953.3.232_11.peg

9. histidinol dehydrogenase (HISTD), EC 1.1.1.23
   H2O + L-Histidinol + 2 NAD+ -> 3 H+ + L-histidine + 2 NADH  (cytosol)
   Genes: 665953.3.204_15.peg

10. Histidase (HISD), EC 4.3.1.3
   L-histidine -> Ammonium + Urocanate  (cytosol)
   Genes: 665953.3.peg.2712

11. Urocanase (URCN), EC 4.2.1.49
   H2O + Urocanate -> 4-Imidazolone-5-propanoate  (cytosol)
   Genes: 665953.3.peg.2716

12. Imidazolonepropionase (IZPN), EC 3.5.2.7
   4-Imidazolone-5-propanoate + H2O -> N-Formimidoyl-L-glutamate + H+  (cytosol)
   Genes: 665953.3.peg.2714

13. L-histidinol:NAD+ oxidoreductase (HISTDOX)
   L-Histidinol + NAD+ <-> H+ + L-Histidinal + NADH  (cytosol)
   Genes: 665953.3.peg.204

14. L-histidinal:NAD+ oxidoreductase (HISTLOX)
   H2O + L-Histidinal + NAD+ -> 2 H+ + L-histidine + NADH  (cytosol)
   Genes: 665953.3.peg.204

Genes: 665953.3.203_1.peg, 665953.3.peg.2712, 665953.3.204_15.peg, 665953.3.peg.204, 665953.3.206_11_8.peg, 665953.3.232_11.peg, 665953.3.205_9.peg, 665953.3.3226_9.peg, 665953.3.2989_7.peg, 665953.3.peg.2714, 665953.3.2992_5_4.peg, 665953.3.2990_6.peg, 665953.3.peg.2716